Histidine metabolism in Pseudomonas putida KT2440
Subsystem of 260223_iJN1463_updated_6 (AzizBenA/iJN1463_plastic_producer), a genome-scale metabolic model of Pseudomonas putida KT2440. It holds 18 reactions and 18 genes.
The model file names no subsystems; reactions are grouped by the subsystem or pathway that their identifiers have in BiGG, VMH, KEGG or MetaCyc, so a group may be only a fragment of its pathway.

- ATP + Alpha-D-Ribose 5-phosphate <-> AMP + H+ + 5-Phospho-alpha-D-ribose 1-diphosphate in the cytosol. Phosphoribosylpyrophosphate synthetase (EC 2.7.6.1), encoded by prs. MetaNetX MNXR103215.
- ATP + 5-Phospho-alpha-D-ribose 1-diphosphate -> Diphosphate + 1-(5-Phosphoribosyl)-ATP in the cytosol. ATP phosphoribosyltransferase (EC 2.4.2.17), encoded by hisG and hisZ. Rhea 18476, 18475; KEGG R01071; MetaNetX MNXR96132.
- H2O + 1-(5-Phosphoribosyl)-ATP -> H+ + Diphosphate + 1-(5-Phosphoribosyl)-AMP in the cytosol. Phosphoribosyl-ATP pyrophosphatase (EC 3.6.1.31), encoded by hisE. Rhea 22829, 22828; KEGG R04035; MetaNetX MNXR103155.
- H2O + 1-(5-Phosphoribosyl)-AMP -> 1-(5-Phosphoribosyl)-5-[(5-phosphoribosylamino)methylideneamino]imidazole-4-carboxamide in the cytosol. Phosphoribosyl-AMP cyclohydrolase (EC 3.5.4.19), encoded by hisI. Rhea 20049, 20050; KEGG R04037; MetaNetX MNXR103154.
- 1-(5-Phosphoribosyl)-5-[(5-phosphoribosylamino)methylideneamino]imidazole-4-carboxamide <-> 5-[(5-phospho-1-deoxyribulos-1-ylamino)methylideneamino]-1-(5-phosphoribosyl)imidazole-4-carboxamide in the cytosol. 1-(5-phosphoribosyl)-5-[(5-phosphoribosylamino)methylideneamino)imidazole-4-carboxamide isomerase (EC 5.3.1.16), encoded by hisA. Rhea 15471, 15472; KEGG R04640; MetaNetX MNXR103169.
- L-Glutamine + 5-[(5-phospho-1-deoxyribulos-1-ylamino)methylideneamino]-1-(5-phosphoribosyl)imidazole-4-carboxamide -> 5-Amino-1-(5-Phospho-D-ribosyl)imidazole-4-carboxamide + D-erythro-1-(Imidazol-4-yl)glycerol 3-phosphate + L-Glutamate + H+ in the cytosol. Imidazole-glycerol-3-phosphate synthase (EC 4.1.3.-, 2.4.2.-), encoded by hisF and hisH. Rhea 24796, 24794; KEGG R04558; MetaNetX MNXR100811.
- D-erythro-1-(Imidazol-4-yl)glycerol 3-phosphate -> H2O + 3-(Imidazol-4-yl)-2-oxopropyl phosphate in the cytosol. Imidazoleglycerol-phosphate dehydratase (EC 4.2.1.19), encoded by hisB. Rhea 11041, 11043; KEGG R03457; MetaNetX MNXR100813.
- L-Glutamate + 3-(Imidazol-4-yl)-2-oxopropyl phosphate -> 2-Oxoglutarate + L-Histidinol phosphate in the cytosol. Histidinol-phosphate transaminase (EC 2.6.1.9), encoded by hisC. Rhea 23747, 23745; KEGG R03243; MetaNetX MNXR95852.
- H2O + L-Histidinol phosphate -> L-Histidinol + Phosphate in the cytosol. Histidinol-phosphatase (EC 3.1.3.15), encoded by gmhB. Rhea 14466, 14467; KEGG R03013; MetaNetX MNXR100642.
- H2O + L-Histidinol + 2 NAD+ -> 3 H+ + L-Histidine + 2 NADH in the cytosol. Histidinol dehydrogenase (EC 1.1.1.23), encoded by hisD. Rhea 20641, 20642; KEGG R01158; MetaNetX MNXR100587.
- L-Histidine -> Ammonium + Urocanate in the cytosol. Histidase r (EC 4.3.1.3), encoded by hutH. Rhea 21234, 21235; KEGG R01168; MetaNetX MNXR100639.
- H2O + Urocanate -> 4-Imidazolone-5-propanoate in the cytosol. Urocanase (EC 4.2.1.49), encoded by hutU. Rhea 13103, 13101; KEGG R02914; MetaNetX MNXR105150.
- 4-Imidazolone-5-propanoate + H2O -> N-Formimidoyl-L-glutamate + H+ in the cytosol. Imidazolonepropionase (EC 3.5.2.7), encoded by hutI. Rhea 23661, 23663; KEGG R02288; MetaNetX MNXR100896.
- N-Formimidoyl-L-glutamate + H2O + H+ -> N-Formyl-L-glutamate + Ammonium in the cytosol. N formimino L glutamate inimohydrolase, encoded by hutF.
- N-Formyl-L-glutamate + H2O -> Formate + L-Glutamate in the cytosol. N Formyl L glutamate amidohydrolase, encoded by hutG.
- H2O + L-Histidinol + 2 NAD+ -> 4 H+ + L-Histidine + 2 NADH in the cytosol. Histidinol dehydrogenase, cytosol (EC 1.1.1.23), encoded by hisD. Rhea 20641, 20642; KEGG R01158; MetaNetX MNXR100587.
- 1-(5-Phosphoribosyl)-5-[(5-phosphoribosylamino)methylideneamino]imidazole-4-carboxamide -> 5-[(5-phospho-1-deoxyribulos-1-ylamino)methylideneamino]-1-(5-phosphoribosyl)imidazole-4-carboxamide in the cytosol. 1-(5-phosphoribosyl)-5-[(5-phosphoribosylamino)methylideneamino)imidazole-4-carboxamide isomerase (EC 5.3.1.16), encoded by hisA or hisF. Rhea 15471, 15472; KEGG R04640; MetaNetX MNXR103169.
- H2O + 1-(5-Phosphoribosyl)-AMP -> 1-(5-Phosphoribosyl)-5-[(5-phosphoribosylamino)methylideneamino]imidazole-4-carboxamide in the cytosol. Phosphoribosyl-AMP cyclohydrolase (EC 3.5.4.19), encoded by PP_3320 or hisI. Rhea 20049, 20050; KEGG R04037; MetaNetX MNXR103154.